Histidine metabolism in Staphylococcus lugdunensis M23590
Subsystem of AGORA2 Staphylococcus lugdunensis M23590, a genome-scale metabolic model of Staphylococcus lugdunensis M23590, version 2.01. It holds 4 reactions and 8 genes.

1. formimidoylglutamase, EC 3.5.3.8
   N-Formimidoyl-L-glutamate + H2O + H+ -> Formamide + L-glutamate  (cytosol)
   Genes: HMPREF0790_RS03535

2. Imidazole Acetaldeyde Dehydrogenase, EC 1.2.1.3
   H2O + imidazole-4-acetaldehyde + NAD+ -> 2 H+ + imidazol-4-ylacetate + NADH  (cytosol)
   Genes: WP_002460439.1 or WP_002461388.1 or WP_002461250.1 or HMPREF0790_RS11475 or HMPREF0790_RS10965

3. iad[c] amidohydrolase, EC 3.5.1.4
   H2O + Indole-3-acetamide -> indole-3-acetate + Ammonium  (cytosol)
   Genes: HMPREF0790_RS11570

4. N-Formyl-L-aspartate amidohydrolase
   H2O + N-Formyl-L-aspartate <-> L-aspartate + Formate  (cytosol)
   Genes: HMPREF0790_RS11465

Genes: HMPREF0790_RS03535, WP_002460439.1, WP_002461388.1, WP_002461250.1, HMPREF0790_RS11475, HMPREF0790_RS10965, HMPREF0790_RS11570, HMPREF0790_RS11465